ModelinRefCondition_4h2oglt_c (bgoli/cbmpy-dev): Glyoxylate and dicarboxylate metabolism
Organism: an organism or community that the file does not name
5 reactions.
The model file names no subsystems; reactions are grouped by the subsystem or pathway that their identifiers have in BiGG, VMH, KEGG or MetaCyc, so a group may be only a fragment of its pathway.

reaction | equation | compartment | EC | gene rule | PMID
2-dehydro-3-deoxy-phosphogluconate aldolase | 4-Hydroxy-2-oxoglutarate <=> Pyruvate + Glyoxylate | cytosol | 4.1.3.16, 4.1.3.42 | - | -
serine-glyoxilate aminotransferase | Glyoxylate + L-Serine <=> Glycine + Hydroxypyruvate | cytosol | 2.6.1.45 | - | -
glyoxylate dehydrogenase | O2 + H2O + Glyoxylate <=> H+ + Hydrogen peroxide + Oxalate | cytosol | 1.2.3.5 | - | -
Glycolate oxidase | O2 + Glycolate => Hydrogen peroxide + Glyoxylate | cytosol | 1.1.3.15 | - | -
Formate Dehydrogenase (ferrocytochrome c6) (periplasm) | 2 Ferricytochrome c6 [periplasm] + Formate [cytosol] => H+ [cytosol] + CO2 [cytosol] + 2 Ferrocytochrome c6 [periplasm] | several | - | - | -